Exchange in an organism or community that the file does not name
Subsystem of iIS312_Trypomastigote (SBRG/bigg_models_data), a genome-scale metabolic model of an organism or community that the file does not name. It holds 17 reactions.

Boundary reactions, extraorganism, both ways: H2O; CO2; Ammonium; O2.

Boundary reactions, extraorganism, enters the system: pro DASH L e; glu DASH L e; thr DASH L e; b DASH D DASH glucose e; a DASH D DASH glucose e; asp DASH L e; Phosphate.

Boundary reactions, extraorganism, leaves the system: Glycerol; Glycine; H+; ala DASH L e; Succinate; Acetate.